Cysteine and methionine metabolism in Actinoplanes missouriensis 431
Subsystem of KBase model GCF_000284295.1, a genome-scale metabolic model of Actinoplanes missouriensis 431. It holds 10 reactions and 16 genes.
The model file names no subsystems; reactions are grouped by the subsystem or pathway that their identifiers have in BiGG, VMH, KEGG or MetaCyc, so a group may be only a fragment of its pathway.

- H2O + S-Adenosyl-homocysteine ⇌ Homocysteine + Adenosine in the cytosol. S-Adenosyl-L-homocysteine hydrolase (EC 3.3.1.1), encoded by AMIS_RS04365 and AMIS_RS02425.
- Homocysteine + 5-Methyltetrahydrofolate ⇌ L-Methionine + Tetrahydrofolate in the cytosol. 5-Methyltetrahydrofolate:L-homocysteine S-methyltransferase (EC 2.1.1.13), encoded by AMIS_RS26745 and AMIS_RS02495 and AMIS_RS08550.
- H2O + ATP + L-Methionine → Phosphate + PPi + S-Adenosyl-L-methionine + H+ in the cytosol. ATP:L-methionine S-adenosyltransferase (EC 2.5.1.6), encoded by AMIS_RS30560.
- S-Adenosyl-L-methionine + H+ → CO2 + S-Adenosylmethioninamine in the cytosol. S-adenosyl-L-methionine carboxy-lyase [(5-deoxy-5-adenosyl)(3-aminopropyl)methylsulfonium-forming] (EC 4.1.1.50), no gene assigned.
- Putrescine + S-Adenosylmethioninamine → H+ + 5-Methylthioadenosine + Spermidine in the cytosol. S-Adenosylmethioninamine:putrescine 3-aminopropyltransferase (EC 2.5.1.16), encoded by AMIS_RS36110 and AMIS_RS26820.
- Phosphate + 5-Methylthioadenosine ⇌ Adenine + methylthioribose-1-phosphate in the cytosol. S-methyl-5'-thioadenosine:phosphate S-methyl-5-thio-alpha-D-ribosyl-transferase (EC 2.4.2.28), encoded by AMIS_RS04500.
- methylthioribose-1-phosphate ⇌ methylthioribulose-1-phosphate in the cytosol. 5-Methylthio-5-deoxy-D-ribose-1-phosphate ketol-isomerase (EC 5.3.1.23), encoded by AMIS_RS38835.
- H2O + L-Methionine + trdox ⇌ L-Methionine S-oxide + trdrd in the cytosol. L-methionine:oxidized-thioredoxin S-oxidoreductase (EC 1.8.4.13, 1.8.4.14), encoded by AMIS_RS04020.
- H2S + O-Acetyl-L-serine → Acetate + L-Cysteine in the cytosol. O3-acetyl-L-serine:hydrogen-sulfide 2-amino-2-carboxyethyltransferase (EC 2.5.1.47, 2.5.1.65), encoded by AMIS_RS24440 or (AMIS_RS09270 and AMIS_RS04730).
- H2O + L-Cysteine → NH3 + Pyruvate + H+ + H2S in the cytosol. L-Cysteine hydrogen-sulfide-lyase (deaminating; pyruvate-forming) (EC 4.1.99.1, 4.4.1.1, 4.4.1.28), encoded by AMIS_RS34945 and AMIS_RS04030.